Glycerophospholipid metabolism in an organism or community that the file does not name
Subsystem of ModelinRefCondition_sqdg160_c (bgoli/cbmpy-dev), a genome-scale metabolic model of an organism or community that the file does not name. It holds 24 reactions.
The model file names no subsystems; reactions are grouped by the subsystem or pathway that their identifiers have in BiGG, VMH, KEGG or MetaCyc, so a group may be only a fragment of its pathway.

1. glycerol-3-phosphate acyltransferase (C16_1), EC 2.3.1.15
   cis-hexadec-9-enoyl-[acyl-carrier protein] (n-C16_1) + Glycerol 3-phosphate => acyl carrier protein + 1-hexadec-9-enoyl-sn-glycerol 3-phosphate  (cytosol)

2. 1-hexadec-7-enoyl-sn-glycerol 3-phosphate O-acyltransferase (n-C16_1), EC 2.3.1.51
   cis-hexadec-9-enoyl-[acyl-carrier protein] (n-C16_1) + 1-hexadec-9-enoyl-sn-glycerol 3-phosphate => acyl carrier protein + 1,2-dihexadec-9-enoyl-sn-glycerol 3-phosphate  (cytosol)

3. Phosphatidate phosphatase (n-C16_1)
   H2O + 1,2-dihexadec-9-enoyl-sn-glycerol 3-phosphate => Phosphate + 1,2-Diacyl-sn-glycerol (dihexadec-9-enoyl, n-C16_1)  (cytosol)

4. CDP-diacylglycerol synthetase (n-C16_1), EC 2.7.7.41
   H+ + 1,2-dihexadec-9-enoyl-sn-glycerol 3-phosphate + CTP => Diphosphate + CDP-1,2-dihexadec-9-enoylglycerol  (cytosol)

5. Phosphatidylglycerol synthase (n-C16_1), EC 2.7.8.5
   CDP-1,2-dihexadec-9-enoylglycerol + Glycerol 3-phosphate => H+ + CMP + Phosphatidylglycerophosphate (dihexadec-9-enoyl, n-C16_1)  (cytosol)

6. phosphatidylglycerol phosphate phosphatase (n-C16_1), EC 3.1.3.27
   H2O + Phosphatidylglycerophosphate (dihexadec-9-enoyl, n-C16_1) => Phosphate + Phosphatidylglycerol (dihexadec-9-enoyl, n-C16_1)  (cytosol)

7. glycerol-3-phosphate acyltransferase (C16_0), EC 2.3.1.15
   Palmitoyl-ACP (n-C16_0ACP) + Glycerol 3-phosphate => acyl carrier protein + 1-hexadecanoyl-sn-glycerol 3-phosphate  (cytosol)

8. 1-hexadecanoyl-sn-glycerol 3-phosphate O-acyltransferase (n-C16_0), EC 2.3.1.51
   Palmitoyl-ACP (n-C16_0ACP) + 1-hexadecanoyl-sn-glycerol 3-phosphate => acyl carrier protein + 1,2-dihexadecanoyl-sn-glycerol 3-phosphate  (cytosol)

9. CDP-diacylglycerol synthetase (n-C16_0), EC 2.7.7.41
   H+ + 1,2-dihexadecanoyl-sn-glycerol 3-phosphate + CTP => Diphosphate + CDP-1,2-dihexadecanoylglycerol  (cytosol)

10. Phosphatidylglycerol synthase (n-C16_0), EC 2.7.8.5
   CDP-1,2-dihexadecanoylglycerol + Glycerol 3-phosphate => H+ + CMP + Phosphatidylglycerophosphate (dihexadecanoyl, n-C16_0)  (cytosol)

11. phosphatidylglycerol phosphate phosphatase (n-C16_0), EC 3.1.3.27
   H2O + Phosphatidylglycerophosphate (dihexadecanoyl, n-C16_0) => Phosphate + Phosphatidylglycerol (dihexadecanoyl, n-C16_0)  (cytosol)

12. Phosphatidate phosphatase (n-C16_0), EC 3.1.3.4
   H2O + 1,2-dihexadecanoyl-sn-glycerol 3-phosphate => Phosphate + 1,2-Diacyl-sn-glycerol (dihexadecanoyl, n-C16_0)  (cytosol)

13. glycerol-3-phosphate acyltransferase (C18_1), EC 2.3.1.15
   cis-octadec-11-enoyl-[acyl-carrier protein] (n-C18_1) + Glycerol 3-phosphate => acyl carrier protein + 1-octadec-11-enoyl-sn-glycerol 3-phosphate  (cytosol)

14. 1-octadec-7-enoyl-sn-glycerol 3-phosphate O-acyltransferase (n-C18_1), EC 2.3.1.51
   1-octadec-11-enoyl-sn-glycerol 3-phosphate + cis-octadec-11-enoyl-[acyl-carrier protein] (n-C18_1) => acyl carrier protein + 1,2-dioctadec-11-enoyl-sn-glycerol 3-phosphate  (cytosol)

15. CDP-diacylglycerol synthetase (n-C18_1), EC 2.7.7.41
   H+ + 1,2-dioctadec-11-enoyl-sn-glycerol 3-phosphate + CTP => Diphosphate + CDP-1,2-dioctadec-11-enoylglycerol  (cytosol)

16. Phosphatidylglycerol synthase (n-C18_1), EC 2.7.8.5
   CDP-1,2-dioctadec-11-enoylglycerol + Glycerol 3-phosphate => H+ + CMP + Phosphatidylglycerophosphate (dioctadec-11-enoyl, n-C18_1)  (cytosol)

17. phosphatidylglycerol phosphate phosphatase (n-C18_1), EC 3.1.3.27
   H2O + Phosphatidylglycerophosphate (dioctadec-11-enoyl, n-C18_1) => Phosphate + Phosphatidylglycerol (dioctadec-enoyl, n-C18_1)  (cytosol)

18. Phosphatidate phosphatase (n-C18_1)
   H2O + 1,2-dioctadec-11-enoyl-sn-glycerol 3-phosphate => Phosphate + 1,2-Diacyl-sn-glycerol (dioctadec-11-enoyl, n-C18_1)  (cytosol)

19. glycerol-3-phosphate acyltransferase (C18_0), EC 2.3.1.15
   Octadecanoyl-ACP (n-C18_0ACP) + Glycerol 3-phosphate => acyl carrier protein + 1-octadecanoyl-sn-glycerol 3-phosphate  (cytosol)

20. 1-octadecanoyl-sn-glycerol 3-phosphate O-acyltransferase (n-C18_0), EC 2.3.1.51
   1-octadecanoyl-sn-glycerol 3-phosphate + Octadecanoyl-ACP (n-C18_0ACP) => acyl carrier protein + 1,2-dioctadecanoyl-sn-glycerol 3-phosphate  (cytosol)

21. Phosphatidate phosphatase (n-C18_0)
   H2O + 1,2-dioctadecanoyl-sn-glycerol 3-phosphate => Phosphate + 1,2-Diacyl-sn-glycerol (dioctadecanoyl, n-C18_0)  (cytosol)

22. CDP-diacylglycerol synthetase (n-C18_0), EC 2.7.7.41
   H+ + 1,2-dioctadecanoyl-sn-glycerol 3-phosphate + CTP => Diphosphate + CDP-1,2-dioctadecanoylglycerol  (cytosol)

23. Phosphatidylglycerol synthase (n-C18_0), EC 2.7.8.5
   CDP-1,2-dioctadecanoylglycerol + Glycerol 3-phosphate => H+ + CMP + Phosphatidylglycerophosphate (dioctadecanoyl, n-C18_0)  (cytosol)

24. phosphatidylglycerol phosphate phosphatase (n-C18_0), EC 3.1.3.27
   H2O + Phosphatidylglycerophosphate (dioctadecanoyl, n-C18_0) => Phosphate + Phosphatidylglycerol (dioctadecanoyl, n-C18_0)  (cytosol)